A KEGG organism pathway
Organism: Prochlorococcus marinus NATL1A (Prokaryotes > Bacteria > Cyanobacteriota > Prochlorococcus)
The steps and any description are KEGG's general ones. This genome's genes are matched to them by orthology.

[Reaction sequence 1]
Step 1: Malonyl-[acyl-carrier protein] => Malonyl-[acp] methyl ester. S-Adenosyl-L-methionine + Malonyl-[acyl-carrier protein] <=> S-Adenosyl-L-homocysteine + Malonyl-[acp] methyl ester (R09543, EC 2.1.1.197). Catalysed by malonyl-CoA O-methyltransferase: NATL1_18701.
Step 2: Malonyl-[acp] methyl ester => 3-Ketoglutaryl-[acp] methyl ester. Malonyl-[acp] methyl ester + Malonyl-[acyl-carrier protein] <=> 3-Ketoglutaryl-[acp] methyl ester + CO2 + Acyl-carrier protein (R10115, EC 2.3.1.179). Catalysed by 3-oxoacyl-[acyl-carrier-protein] synthase II: fabF (NATL1_20611).
Step 3: 3-Ketoglutaryl-[acp] methyl ester => 3-Hydroxyglutaryl-[acp] methyl ester. 3-Ketoglutaryl-[acp] methyl ester + NADPH + H+ <=> 3-Hydroxyglutaryl-[acp] methyl ester + NADP+ (R10116, EC 1.1.1.100). Catalysed by 3-oxoacyl-[acyl-carrier protein] reductase: NATL1_05081.
Step 4: 3-Hydroxyglutaryl-[acp] methyl ester => Enoylglutaryl-[acp] methyl ester. 3-Hydroxyglutaryl-[acp] methyl ester <=> Enoylglutaryl-[acp] methyl ester + H2O (R10117, EC 4.2.1.59). Catalysed by 3-hydroxyacyl-[acyl-carrier-protein] dehydratase: fabZ (NATL1_17631).
Step 5: Enoylglutaryl-[acp] methyl ester => Glutaryl-[acp] methyl ester. Enoylglutaryl-[acp] methyl ester + NADPH + H+ <=> Glutaryl-[acp] methyl ester + NADP+ (R10118, EC 1.3.1.10). Catalysed by enoyl-[acyl-carrier protein] reductase I: fabI (NATL1_03621).
Step 6: Glutaryl-[acp] methyl ester => 3-Ketopimeloyl-[acp] methyl ester. Glutaryl-[acp] methyl ester + Malonyl-[acyl-carrier protein] <=> 3-Ketopimeloyl-[acp] methyl ester + CO2 + Acyl-carrier protein (R10119, EC 2.3.1.179). Catalysed by 3-oxoacyl-[acyl-carrier-protein] synthase II: fabF.
Step 7: 3-Ketopimeloyl-[acp] methyl ester => 3-Hydroxypimeloyl-[acp] methyl ester. 3-Ketopimeloyl-[acp] methyl ester + NADPH + H+ <=> 3-Hydroxypimeloyl-[acp] methyl ester + NADP+ (R10120, EC 1.1.1.100). Catalysed by 3-oxoacyl-[acyl-carrier protein] reductase: NATL1_05081.
Step 8: 3-Hydroxypimeloyl-[acp] methyl ester => Enoylpimeloyl-[acp] methyl ester. 3-Hydroxypimeloyl-[acp] methyl ester <=> Enoylpimeloyl-[acp] methyl ester + H2O (R10121, EC 4.2.1.59). Catalysed by 3-hydroxyacyl-[acyl-carrier-protein] dehydratase: fabZ.
Step 9: Enoylpimeloyl-[acp] methyl ester => Pimeloyl-[acyl-carrier protein] methyl ester. Enoylpimeloyl-[acp] methyl ester + NADPH + H+ <=> Pimeloyl-[acyl-carrier protein] methyl ester + NADP+ (R10122, EC 1.3.1.10). Catalysed by enoyl-[acyl-carrier protein] reductase I: fabI.
Step 10: Pimeloyl-[acyl-carrier protein] methyl ester => Pimeloyl-[acyl-carrier protein]. Pimeloyl-[acyl-carrier protein] methyl ester + H2O <=> Pimeloyl-[acyl-carrier protein] + Methanol (R09725, EC 3.1.1.85). Catalysed by pimeloyl-[acyl-carrier protein] methyl ester esterase: NATL1_18691.

[Reaction sequence 2]
Step 1: Pimeloyl-[acyl-carrier protein] => 8-Amino-7-oxononanoate. Pimeloyl-[acyl-carrier protein] + L-Alanine <=> 8-Amino-7-oxononanoate + Acyl-carrier protein + CO2 (R10124, EC 2.3.1.47). Catalysed by 8-amino-7-oxononanoate synthase: bioF (NATL1_18681).
Step 2: New starting compound: Pimeloyl-CoA => 8-Amino-7-oxononanoate. Pimeloyl-CoA + L-Alanine <=> 8-Amino-7-oxononanoate + CoA + CO2 (R03210, EC 2.3.1.47). Catalysed by 8-amino-7-oxononanoate synthase: bioF.
Step 3: 8-Amino-7-oxononanoate => 7,8-Diaminononanoate. S-Adenosyl-L-methionine + 8-Amino-7-oxononanoate <=> S-Adenosyl-4-methylthio-2-oxobutanoate + 7,8-Diaminononanoate (R03231, EC 2.6.1.62). Catalysed by adenosylmethionine---8-amino-7-oxononanoate aminotransferase: bioA (NATL1_18721).
Step 4: 7,8-Diaminononanoate => Dethiobiotin. ATP + 7,8-Diaminononanoate + CO2 <=> ADP + Orthophosphate + Dethiobiotin (R03182, EC 6.3.3.3). Catalysed by dethiobiotin synthetase: bioD (NATL1_18711).
Step 5: Dethiobiotin => Biotin. Dethiobiotin + Sulfur donor + 2 S-Adenosyl-L-methionine + 2 e- + 2 H+ <=> Biotin + 2 L-Methionine + 2 5'-Deoxyadenosine (R01078, EC 2.8.1.6). Catalysed by biotin synthase: bioB (NATL1_14871).

[Further reactions]
  8-Amino-7-(carboxyamino)nonanoate => Dethiobiotin. 8-Amino-7-(carboxyamino)nonanoate + ATP <=> Dethiobiotin + ADP + Orthophosphate (R12934, EC 6.3.3.3). Catalysed by dethiobiotin synthetase: bioD.
  Biotin => Biotinyl-5'-AMP. ATP + Biotin <=> Diphosphate + Biotinyl-5'-AMP (R01074, EC 6.3.4.15). Catalysed by BirA family transcriptional regulator, biotin operon repressor / biotin---[acetyl-CoA-carboxylase] ligase: birA (NATL1_04871).
  Biotinyl-5'-AMP => Holo-[carboxylase]. Biotinyl-5'-AMP + Apo-[carboxylase] <=> AMP + Holo-[carboxylase] (R05145, EC 6.3.4.15). Catalysed by BirA family transcriptional regulator, biotin operon repressor / biotin---[acetyl-CoA-carboxylase] ligase: birA.

The pathway described above: Biotin metabolism - Prochlorococcus marinus NATL1A
KEGG pathway pme00780
Class: Metabolism > Metabolism of cofactors and vitamins

[Modules complete in this genome]
  Biotin biosynthesis, pimeloyl-ACP/CoA => biotin (M00123)
  Pimeloyl-ACP biosynthesis, BioC-BioH pathway, malonyl-ACP => pimeloyl-ACP (M00572)
